Carbon metabolism - Nitratireductor mangrovi
KEGG pathway niy01200
Organism: Nitratireductor mangrovi (Prokaryotes > Bacteria > Alphaproteobacteria > Nitratireductor)
The steps and any description are KEGG's general ones. This genome's genes are matched to them by orthology.
Class: Pathway map

Carbon metabolism is the most basic aspect of life. This map presents an overall view of central carbon metabolism, where the number of carbons is shown for each compound denoted by a circle, excluding a cofactor (CoA, CoM, THF, or THMPT) that is replaced by an asterisk. The map contains carbon utilization pathways of glycolysis (map00010), pentose phosphate pathway (map00030), and citrate cycle (map00020), and six known carbon fixation pathways (map00710 and map00720) as well as some pathways of methane metabolism (map00680). The six carbon fixation pathways are: (1) reductive pentose phosphate cycle (Calvin cycle) in plants and cyanobacteria that perform oxygenic photosynthesis, (2) reductive citrate cycle in photosynthetic green sulfur bacteria and some chemolithoautotrophs, (3) 3-hydroxypropionate bi-cycle in photosynthetic green nonsulfur bacteria, two variants of 4-hydroxybutyrate pathways in Crenarchaeota called (4) hydroxypropionate-hydroxybutyrate cycle and (5) dicarboxylate-hydroxybutyrate cycle, and (6) reductive acetyl-CoA pathway in methanogenic bacteria.

Pentose phosphate pathway (Pentose phosphate cycle) (module M00004, complete in this genome)
(1) beta-D-Glucose 6-phosphate => D-Glucono-1,5-lactone 6-phosphate. beta-D-Glucose 6-phosphate + NADP+ <=> D-Glucono-1,5-lactone 6-phosphate + NADPH + H+ (R02736, EC 1.1.1.363, 1.1.1.49). Catalysed by glucose-6-phosphate 1-dehydrogenase: zwf (FQ775_15395). Alternatively: beta-D-Glucose 6-phosphate + NAD+ <=> D-Glucono-1,5-lactone 6-phosphate + NADH + H+ (R10907, EC 1.1.1.363). Catalysed by glucose-6-phosphate 1-dehydrogenase: zwf.
(2) D-Glucono-1,5-lactone 6-phosphate => 6-Phospho-D-gluconate. D-Glucono-1,5-lactone 6-phosphate + H2O <=> 6-Phospho-D-gluconate (R02035, EC 3.1.1.31). Catalysed by 6-phosphogluconolactonase: pgl (FQ775_15390).
(3) 6-Phospho-D-gluconate => D-Ribulose 5-phosphate. 6-Phospho-D-gluconate + NADP+ <=> D-Ribulose 5-phosphate + CO2 + NADPH + H+ (R01528, EC 1.1.1.44). Catalysed by 6-phosphogluconate dehydrogenase: gndA (FQ775_16785). Alternatively: 6-Phospho-D-gluconate + NAD+ <=> D-Ribulose 5-phosphate + CO2 + NADH + H+ (R10221, EC 1.1.1.343). Catalysed by 6-phosphogluconate dehydrogenase: gndA.
(4) D-Ribulose 5-phosphate <=> D-Xylulose 5-phosphate (R01529, EC 5.1.3.1). Catalysed by ribulose-phosphate 3-epimerase: FQ775_16685.
(5) From the product of step 3: D-Ribulose 5-phosphate <=> D-Ribose 5-phosphate. D-Ribose 5-phosphate <=> D-Ribulose 5-phosphate (R01056, EC 5.3.1.6). Catalysed by ribose 5-phosphate isomerase A: rpiA (FQ775_17110).
(6) D-Ribose 5-phosphate + D-Xylulose 5-phosphate <=> Sedoheptulose 7-phosphate + D-Glyceraldehyde 3-phosphate. Sedoheptulose 7-phosphate + D-Glyceraldehyde 3-phosphate <=> D-Ribose 5-phosphate + D-Xylulose 5-phosphate (R01641, EC 2.2.1.1). Catalysed by transketolase: tkt (FQ775_06300).
(7) Sedoheptulose 7-phosphate + D-Glyceraldehyde 3-phosphate <=> D-Erythrose 4-phosphate + D-Fructose 6-phosphate (R08575, EC 2.2.1.2). Catalysed by transaldolase: fsa (FQ775_05775).
(8) D-Erythrose 4-phosphate + D-Xylulose 5-phosphate <=> D-Fructose 6-phosphate + D-Glyceraldehyde 3-phosphate. D-Fructose 6-phosphate + D-Glyceraldehyde 3-phosphate <=> D-Erythrose 4-phosphate + D-Xylulose 5-phosphate (R01067, EC 2.2.1.1). Catalysed by transketolase: tkt.
(9) D-Fructose 6-phosphate <=> alpha-D-Glucose 6-phosphate. alpha-D-Glucose 6-phosphate <=> D-Fructose 6-phosphate (R13199, EC 5.3.1.9). Catalysed by glucose-6-phosphate isomerase: pgi (FQ775_00605).
(10) alpha-D-Glucose 6-phosphate <=> beta-D-Glucose 6-phosphate (R02739, EC 5.3.1.9). Catalysed by glucose-6-phosphate isomerase: pgi.

Citrate cycle (TCA cycle, Krebs cycle) (module M00009, complete in this genome)
(1) Acetyl-CoA + Oxaloacetate <=> Citrate. Citrate + CoA <=> Acetyl-CoA + H2O + Oxaloacetate (R00351, EC 2.3.3.1). Catalysed by citrate synthase: FQ775_00465, FQ775_16050, FQ775_16055, gltA (FQ775_19970), FQ775_20860.
(2) Citrate => Isocitrate. Citrate <=> cis-Aconitate + H2O (R01325, EC 4.2.1.3). Catalysed by aconitate hydratase A / 2-methylisocitrate dehydratase: acnA (FQ775_06685). Then: Isocitrate <=> cis-Aconitate + H2O (R01900, EC 4.2.1.3). Catalysed by aconitate hydratase A / 2-methylisocitrate dehydratase: acnA. Alternatively: Citrate <=> Isocitrate (R01324, EC 4.2.1.3). Catalysed by aconitate hydratase A / 2-methylisocitrate dehydratase: acnA.
(3) Isocitrate => 2-Oxoglutarate. Isocitrate + NADP+ <=> Oxalosuccinate + NADPH + H+ (R01899, EC 1.1.1.42). Catalysed by isocitrate dehydrogenase: FQ775_03845. Then: Oxalosuccinate <=> 2-Oxoglutarate + CO2 (R00268, EC 1.1.1.42). Catalysed by isocitrate dehydrogenase: FQ775_03845. Alternatively: Isocitrate + NADP+ <=> 2-Oxoglutarate + CO2 + NADPH + H+ (R00267, EC 1.1.1.42). Catalysed by isocitrate dehydrogenase: FQ775_03845.
(4) 2-Oxoglutarate + Enzyme N6-(lipoyl)lysine => [Dihydrolipoyllysine-residue succinyltransferase] S-succinyldihydrolipoyllysine. 2-Oxoglutarate + Thiamin diphosphate <=> 3-Carboxy-1-hydroxypropyl-ThPP + CO2 (R00621, EC 1.2.4.2). Catalysed by 2-oxoglutarate dehydrogenase E1 component: FQ775_15630. Then: 3-Carboxy-1-hydroxypropyl-ThPP + Enzyme N6-(lipoyl)lysine <=> [Dihydrolipoyllysine-residue succinyltransferase] S-succinyldihydrolipoyllysine + Thiamin diphosphate (R03316, EC 1.2.4.2). Catalysed by 2-oxoglutarate dehydrogenase E1 component: FQ775_15630. Alternatively: 2-Oxoglutarate + Enzyme N6-(lipoyl)lysine <=> [Dihydrolipoyllysine-residue succinyltransferase] S-succinyldihydrolipoyllysine + CO2 (R01700, EC 1.2.4.2). Catalysed by 2-oxoglutarate dehydrogenase E1 component: FQ775_15630.
(5) [Dihydrolipoyllysine-residue succinyltransferase] S-succinyldihydrolipoyllysine => Succinyl-CoA + Enzyme N6-(dihydrolipoyl)lysine. Succinyl-CoA + Enzyme N6-(dihydrolipoyl)lysine <=> CoA + [Dihydrolipoyllysine-residue succinyltransferase] S-succinyldihydrolipoyllysine (R02570, EC 2.3.1.61). Catalysed by 2-oxoglutarate dehydrogenase E2 component (dihydrolipoamide succinyltransferase): odhB (FQ775_15625).
(6) Enzyme N6-(dihydrolipoyl)lysine => Enzyme N6-(lipoyl)lysine. Enzyme N6-(dihydrolipoyl)lysine + NAD+ <=> Enzyme N6-(lipoyl)lysine + NADH + H+ (R07618, EC 1.8.1.4). Catalysed by dihydrolipoyl dehydrogenase: lpdA (FQ775_00905), FQ775_15595, lpdA (FQ775_19835).
(7) Succinyl-CoA <=> Succinate. ATP + Succinate + CoA <=> ADP + Orthophosphate + Succinyl-CoA (R00405, EC 6.2.1.5). Catalysed by succinyl-CoA synthetase alpha subunit: sucD (FQ775_15635); succinyl-CoA synthetase beta subunit: sucC (FQ775_15660).
(8) Succinate <=> Fumarate. Quinone + Succinate <=> Hydroquinone + Fumarate (R02164, EC 1.3.5.1). Catalysed by succinate dehydrogenase flavoprotein subunit: FQ775_15860; succinate dehydrogenase iron-sulfur subunit: FQ775_15870; succinate dehydrogenase cytochrome b subunit: sdhC (FQ775_15850); succinate dehydrogenase membrane anchor subunit: sdhD (FQ775_15855).
(9) Fumarate <=> (S)-Malate. (S)-Malate <=> Fumarate + H2O (R01082, EC 4.2.1.2). Catalysed by fumarate hydratase, class I: FQ775_04995; fumarate hydratase, class II: fumC (FQ775_17885).
(10) (S)-Malate <=> Oxaloacetate. (S)-Malate + NAD+ <=> Oxaloacetate + NADH + H+ (R00342, EC 1.1.1.37). Catalysed by malate dehydrogenase: mdh (FQ775_15665).

Glycolysis, core module involving three-carbon compounds (module M00002, complete in this genome)
(1) Glycerone phosphate <=> D-Glyceraldehyde 3-phosphate. D-Glyceraldehyde 3-phosphate <=> Glycerone phosphate (R01015, EC 5.3.1.1). Catalysed by triosephosphate isomerase (TIM): FQ775_19925.
(2) D-Glyceraldehyde 3-phosphate <=> 3-Phospho-D-glyceroyl phosphate. D-Glyceraldehyde 3-phosphate + Orthophosphate + NAD+ <=> 3-Phospho-D-glyceroyl phosphate + NADH + H+ (R01061, EC 1.2.1.12). Catalysed by glyceraldehyde 3-phosphate dehydrogenase (phosphorylating): gap (FQ775_06295).
(3) 3-Phospho-D-glyceroyl phosphate <=> 3-Phospho-D-glycerate. ATP + 3-Phospho-D-glycerate <=> ADP + 3-Phospho-D-glyceroyl phosphate (R01512, EC 2.7.2.3). Catalysed by phosphoglycerate kinase: pgk (FQ775_06285).
(4) 3-Phospho-D-glycerate <=> 2-Phospho-D-glycerate. 2-Phospho-D-glycerate <=> 3-Phospho-D-glycerate (R01518, EC 5.4.2.11). Catalysed by 2,3-bisphosphoglycerate-dependent phosphoglycerate mutase: FQ775_03165.
(5) 2-Phospho-D-glycerate <=> Phosphoenolpyruvate. 2-Phospho-D-glycerate <=> Phosphoenolpyruvate + H2O (R00658, EC 4.2.1.11). Catalysed by enolase 1/2/3: eno (FQ775_19870).
(6) Phosphoenolpyruvate => Pyruvate. ATP + Pyruvate <=> ADP + Phosphoenolpyruvate (R00200, EC 2.7.1.40). Catalysed by pyruvate kinase: pyk (FQ775_06390).

Glyoxylate cycle (module M00012, complete in this genome)
(1) Acetyl-CoA + Oxaloacetate <=> Citrate. Reaction R00351 (FQ775_00465, FQ775_16050, FQ775_16055, gltA, FQ775_20860), as in step 1 of module M00009.
(2) Citrate => cis-Aconitate. Reaction R01325 (acnA), as in step 2 of module M00009.
(3) cis-Aconitate => Isocitrate. Reaction R01900 (acnA), as in step 2 of module M00009.
(4) Isocitrate => Glyoxylate. Isocitrate <=> Succinate + Glyoxylate (R00479, EC 4.1.3.1). Catalysed by isocitrate/methylisocitrate lyase: aceA (FQ775_15465).
(5) Acetyl-CoA + Glyoxylate <=> (S)-Malate. (S)-Malate + CoA <=> Acetyl-CoA + H2O + Glyoxylate (R00472, EC 2.3.3.9). Catalysed by malate synthase: FQ775_07590.
(6) (S)-Malate <=> Oxaloacetate. Reaction R00342 (mdh), as in step 10 of module M00009.

Entner-Doudoroff pathway, glucose-6P => glyceraldehyde-3P + pyruvate (module M00008, complete in this genome)
(1) beta-D-Glucose 6-phosphate => D-Glucono-1,5-lactone 6-phosphate. Reaction R02736 (zwf), as in step 1 of module M00004.
(2) D-Glucono-1,5-lactone 6-phosphate => 6-Phospho-D-gluconate. Reaction R02035 (pgl), as in step 2 of module M00004.
(3) 6-Phospho-D-gluconate => 2-Dehydro-3-deoxy-6-phospho-D-gluconate. 6-Phospho-D-gluconate <=> 2-Dehydro-3-deoxy-6-phospho-D-gluconate + H2O (R02036, EC 4.2.1.12). Catalysed by phosphogluconate dehydratase: FQ775_15385.
(4) 2-Dehydro-3-deoxy-6-phospho-D-gluconate <=> D-Glyceraldehyde 3-phosphate + Pyruvate (R05605, EC 4.1.2.14). Catalysed by 2-dehydro-3-deoxyphosphogluconate aldolase / (4S)-4-hydroxy-2-oxoglutarate aldolase: FQ775_21610.

Glycine cleavage system (module M00621, complete in this genome)
(1) Glycine + Lipoylprotein <=> [Protein]-S8-aminomethyldihydrolipoyllysine + CO2 (R03425, EC 1.4.4.2). Catalysed by glycine cleavage system P protein (glycine dehydrogenase): gcvP (FQ775_23350).
(2) [Protein]-S8-aminomethyldihydrolipoyllysine + Tetrahydrofolate <=> Dihydrolipoylprotein + 5,10-Methylenetetrahydrofolate + Ammonia (R04125, EC 2.1.2.10). Catalysed by glycine cleavage system T protein (aminomethyltransferase): gcvT (FQ775_23360).
(3) Dihydrolipoylprotein => Lipoylprotein. Dihydrolipoylprotein + NAD+ <=> Lipoylprotein + NADH + H+ (R03815, EC 1.8.1.4). Catalysed by dihydrolipoyl dehydrogenase: lpdA, FQ775_15595.
(4) From the substrate of step 2: Glycine + Tetrahydrofolate => Ammonia + 5,10-Methylenetetrahydrofolate. Glycine + Tetrahydrofolate + NAD+ <=> 5,10-Methylenetetrahydrofolate + Ammonia + CO2 + NADH + H+ (R01221, EC 1.4.1.27). Catalysed by glycine cleavage system P protein (glycine dehydrogenase): gcvP; dihydrolipoyl dehydrogenase: lpdA, FQ775_15595; glycine cleavage system T protein (aminomethyltransferase): gcvT; glycine cleavage system H protein: gcvH (FQ775_23355).

Serine biosynthesis, glycerate-3P => serine (module M00020, complete in this genome)
(1) 3-Phospho-D-glycerate => 3-Phosphonooxypyruvate. 3-Phospho-D-glycerate + NAD+ <=> 3-Phosphonooxypyruvate + NADH + H+ (R01513, EC 1.1.1.95). Catalysed by D-3-phosphoglycerate dehydrogenase / 2-oxoglutarate reductase: FQ775_05930, FQ775_22050.
(2) 3-Phosphonooxypyruvate => O-Phospho-L-serine. O-Phospho-L-serine + 2-Oxoglutarate <=> 3-Phosphonooxypyruvate + L-Glutamate (R04173, EC 2.6.1.52). Catalysed by phosphoserine aminotransferase: FQ775_05925.
(3) O-Phospho-L-serine => L-Serine. O-Phospho-L-serine + H2O <=> L-Serine + Orthophosphate (R00582, EC 3.1.3.3). Catalysed by phosphoserine phosphatase: serB (FQ775_02060).

Propanoyl-CoA metabolism, propanoyl-CoA => succinyl-CoA (module M00741, complete in this genome)
(1) Propanoyl-CoA => (S)-Methylmalonyl-CoA. ATP + Propanoyl-CoA + HCO3- <=> ADP + Orthophosphate + (S)-Methylmalonyl-CoA (R01859, EC 6.4.1.3). Catalysed by propionyl-CoA carboxylase alpha subunit: FQ775_23400; propionyl-CoA carboxylase beta subunit: FQ775_03610.
(2) (S)-Methylmalonyl-CoA => (R)-Methylmalonyl-CoA. (R)-Methylmalonyl-CoA <=> (S)-Methylmalonyl-CoA (R02765, EC 5.1.99.1). Catalysed by methylmalonyl-CoA/ethylmalonyl-CoA epimerase: mce (FQ775_22175).
(3) (R)-Methylmalonyl-CoA <=> Succinyl-CoA (R00833, EC 5.4.99.2). Catalysed by methylmalonyl-CoA mutase: scpA (FQ775_12190), FQ775_12195.

CAM (Crassulacean acid metabolism), light (module M00169, complete in this genome)
(1) (S)-Malate <=> Pyruvate + CO2. (S)-Malate + NADP+ <=> Pyruvate + CO2 + NADPH + H+ (R00216, EC 1.1.1.40). Catalysed by malate dehydrogenase (oxaloacetate-decarboxylating)(NADP+): FQ775_16990, FQ775_18385.
(2) Pyruvate => Phosphoenolpyruvate. ATP + Pyruvate + Orthophosphate <=> AMP + Phosphoenolpyruvate + Diphosphate (R00206, EC 2.7.9.1). Catalysed by pyruvate, orthophosphate dikinase: FQ775_03075.

Reductive pentose phosphate cycle (Calvin cycle) (module M00165, partly present)
(1) CO2 + D-Ribulose 1,5-bisphosphate => 3-Phospho-D-glycerate. Reaction R00024. No gene is listed for this step.
(2) 3-Phospho-D-glycerate <=> 3-Phospho-D-glyceroyl phosphate. Reaction R01512 (pgk), as in step 3 of module M00002.
(3) 3-Phospho-D-glyceroyl phosphate <=> D-Glyceraldehyde 3-phosphate. Reaction R01061 (gap), as in step 2 of module M00002.
(4) D-Glyceraldehyde 3-phosphate <=> Glycerone phosphate. Reaction R01015 (FQ775_19925), as in step 1 of module M00002.
(5) D-Glyceraldehyde 3-phosphate + Glycerone phosphate <=> D-Fructose 1,6-bisphosphate. D-Fructose 1,6-bisphosphate <=> Glycerone phosphate + D-Glyceraldehyde 3-phosphate (R01068, EC 4.1.2.13). Catalysed by fructose-bisphosphate aldolase, class I: FQ775_06280.
(6) D-Fructose 1,6-bisphosphate => D-Fructose 6-phosphate. D-Fructose 1,6-bisphosphate + H2O <=> D-Fructose 6-phosphate + Orthophosphate (R00762, EC 3.1.3.11). Catalysed by fructose-1,6-bisphosphatase II / sedoheptulose-1,7-bisphosphatase: glpX (FQ775_01725).
(7) D-Fructose 6-phosphate + D-Glyceraldehyde 3-phosphate <=> D-Erythrose 4-phosphate + D-Xylulose 5-phosphate. Reaction R01067 (tkt), as in step 8 of module M00004.
(8) D-Erythrose 4-phosphate + Glycerone phosphate => Sedoheptulose 1,7-bisphosphate. Sedoheptulose 1,7-bisphosphate <=> Glycerone phosphate + D-Erythrose 4-phosphate (R01829, EC 4.1.2.13). Catalysed by fructose-bisphosphate aldolase, class I: FQ775_06280.
(9) From the product of step 7: D-Erythrose 4-phosphate + D-Fructose 6-phosphate <=> Sedoheptulose 7-phosphate + D-Glyceraldehyde 3-phosphate. Reaction R08575 (fsa), as in step 7 of module M00004.
(10) From the product of step 8: Sedoheptulose 1,7-bisphosphate => Sedoheptulose 7-phosphate. Sedoheptulose 1,7-bisphosphate + H2O <=> Sedoheptulose 7-phosphate + Orthophosphate (R01845, EC 3.1.3.11, 3.1.3.37). Catalysed by fructose-1,6-bisphosphatase II / sedoheptulose-1,7-bisphosphatase: glpX.
(11) Sedoheptulose 7-phosphate + D-Glyceraldehyde 3-phosphate <=> D-Ribose 5-phosphate + D-Xylulose 5-phosphate. Reaction R01641 (tkt), as in step 6 of module M00004.
(12) D-Ribose 5-phosphate <=> D-Ribulose 5-phosphate. Reaction R01056 (rpiA), as in step 5 of module M00004.
(13) From the product of step 11: D-Xylulose 5-phosphate <=> D-Ribulose 5-phosphate. Reaction R01529 (FQ775_16685), as in step 4 of module M00004.
(14) D-Ribulose 5-phosphate => D-Ribulose 1,5-bisphosphate. Reaction R01523. No gene is listed for this step.

Ethylmalonyl pathway (module M00373, partly present)
(1) Acetyl-CoA <=> Acetoacetyl-CoA. 2 Acetyl-CoA <=> CoA + Acetoacetyl-CoA (R00238, EC 2.3.1.16, 2.3.1.9). Catalysed by acetyl-CoA C-acetyltransferase: FQ775_01260, FQ775_05315, FQ775_06445, FQ775_07735, FQ775_12145, FQ775_21480.
(2) Acetoacetyl-CoA <=> (R)-3-Hydroxybutanoyl-CoA. (R)-3-Hydroxybutanoyl-CoA + NADP+ <=> Acetoacetyl-CoA + NADPH + H+ (R01977, EC 1.1.1.36). Catalysed by acetoacetyl-CoA reductase: phbB (FQ775_06440).
(3) (R)-3-Hydroxybutanoyl-CoA <=> Crotonoyl-CoA. (R)-3-Hydroxybutanoyl-CoA <=> Crotonoyl-CoA + H2O (R03027, EC 4.2.1.55). Catalysed by 3-hydroxybutyryl-CoA dehydratase: FQ775_19020.
(4) Crotonoyl-CoA => (2S)-Ethylmalonyl-CoA. Reaction R09291. No gene is listed for this step.
(5) (2S)-Ethylmalonyl-CoA <=> (2R)-Ethylmalonyl-CoA (R09979, EC 5.1.99.1). Catalysed by methylmalonyl-CoA/ethylmalonyl-CoA epimerase: mce.
(6) (2R)-Ethylmalonyl-CoA => (2S)-Methylsuccinyl-CoA. Reaction R09292. No gene is listed for this step.
(7) (2S)-Methylsuccinyl-CoA => 2-Methylfumaryl-CoA. Reaction R09293. No gene is listed for this step.
(8) 2-Methylfumaryl-CoA <=> L-erythro-3-Methylmalyl-CoA. Reaction R05076. No gene is listed for this step.
(9) L-erythro-3-Methylmalyl-CoA <=> Propanoyl-CoA + Glyoxylate. Reaction R00934. No gene is listed for this step.
(10) Glyoxylate <=> L-Malyl-CoA. Reaction R00473. No gene is listed for this step.
(11) L-Malyl-CoA => (S)-Malate. Reaction R10612. No gene is listed for this step.
(12) From the product of step 9: Propanoyl-CoA => (S)-Methylmalonyl-CoA. Reaction R01859 (FQ775_23400, FQ775_03610), as in step 1 of module M00741.
(13) (S)-Methylmalonyl-CoA => (R)-Methylmalonyl-CoA. Reaction R02765 (mce), as in step 2 of module M00741.
(14) (R)-Methylmalonyl-CoA => Succinyl-CoA. Reaction R00833 (scpA, FQ775_12195), as in step 3 of module M00741.

Further reactions
* Acetyl-CoA => Malonyl-CoA. ATP + Acetyl-CoA + HCO3- <=> ADP + Orthophosphate + Malonyl-CoA (R00742, EC 6.4.1.2). Catalysed by acetyl-CoA carboxylase, biotin carboxylase subunit: accC (FQ775_10755); acetyl-CoA carboxylase carboxyl transferase subunit alpha: FQ775_05075; acetyl-CoA carboxylase carboxyl transferase subunit beta: FQ775_03500; acetyl-CoA carboxylase biotin carboxyl carrier protein: FQ775_10750.
* 3-Hydroxypropionyl-CoA => Propenoyl-CoA. 3-Hydroxypropionyl-CoA <=> Propenoyl-CoA + H2O (R03045, EC 4.2.1.17). Catalysed by 3-hydroxyacyl-CoA dehydrogenase / enoyl-CoA hydratase / 3-hydroxybutyryl-CoA epimerase: FQ775_05310, FQ775_07740.
* Propenoyl-CoA => Propanoyl-CoA. Propanoyl-CoA + NADP+ <=> Propenoyl-CoA + NADPH + H+ (R00919, EC 1.3.1.84). Catalysed by acryloyl-coenzyme A reductase: FQ775_13560.
* 3-Methylfumaryl-CoA => (3S)-Citramalyl-CoA. 3-Methylfumaryl-CoA + H2O <=> (3S)-Citramalyl-CoA (R09282, EC 4.2.1.153). Catalysed by 3-methylfumaryl-CoA hydratase: FQ775_07240.
* Crotonoyl-CoA <=> (S)-3-Hydroxybutanoyl-CoA. (S)-3-Hydroxybutanoyl-CoA <=> Crotonoyl-CoA + H2O (R03026, EC 4.2.1.150, 4.2.1.17). Catalysed by short-chain-enoyl-CoA hydratase: FQ775_02115, FQ775_19080; 3-hydroxyacyl-CoA dehydrogenase / enoyl-CoA hydratase / 3-hydroxybutyryl-CoA epimerase: FQ775_05310, FQ775_07740.
* (S)-3-Hydroxybutanoyl-CoA <=> Acetoacetyl-CoA. (S)-3-Hydroxybutanoyl-CoA + NAD+ <=> Acetoacetyl-CoA + NADH + H+ (R01975, EC 1.1.1.35). Catalysed by 3-hydroxyacyl-CoA dehydrogenase / enoyl-CoA hydratase / 3-hydroxybutyryl-CoA epimerase: FQ775_05310, FQ775_07740; 3-hydroxyacyl-CoA dehydrogenase: FQ775_01250.
* Pyruvate => Oxaloacetate. ATP + Pyruvate + HCO3- <=> ADP + Orthophosphate + Oxaloacetate (R00344, EC 6.4.1.1). Catalysed by pyruvate carboxylase: pyc (FQ775_16265).
* alpha-D-Glucose => alpha-D-Glucose 6-phosphate. ATP + alpha-D-Glucose <=> ADP + alpha-D-Glucose 6-phosphate (R01786, EC 2.7.1.2). Catalysed by glucokinase: FQ775_03185.
* Glycine => L-Serine. 5,10-Methylenetetrahydrofolate + Glycine + H2O <=> Tetrahydrofolate + L-Serine (R00945, EC 2.1.2.1). Catalysed by glycine hydroxymethyltransferase: FQ775_11325.
* D-Glycerate => 2-Phospho-D-glycerate. D-Glycerate + ATP <=> 2-Phospho-D-glycerate + ADP (R08572, EC 2.7.1.165). Catalysed by glycerate 2-kinase: FQ775_08380.
* Acetate => Acetyl-CoA. ATP + Acetate + CoA <=> AMP + Diphosphate + Acetyl-CoA (R00235, EC 6.2.1.1). Catalysed by acetyl-CoA synthetase: acs (FQ775_05830), acs (FQ775_07455), FQ775_14675.
* Formate + Tetrahydrofolate => 10-Formyltetrahydrofolate. Tetrahydrofolate + Formate + ATP <=> ADP + Orthophosphate + 10-Formyltetrahydrofolate (R00943, EC 6.3.4.3). Catalysed by formate--tetrahydrofolate ligase: FQ775_10075.
* 10-Formyltetrahydrofolate => 5,10-Methenyltetrahydrofolate. 5,10-Methenyltetrahydrofolate + H2O <=> 10-Formyltetrahydrofolate + H+ (R01655, EC 3.5.4.9). Catalysed by methylenetetrahydrofolate dehydrogenase (NADP+) / methenyltetrahydrofolate cyclohydrolase: folD (FQ775_15360).
* 5,10-Methenyltetrahydrofolate => 5,10-Methylenetetrahydrofolate. 5,10-Methylenetetrahydrofolate + NADP+ <=> 5,10-Methenyltetrahydrofolate + NADPH (R01220, EC 1.5.1.5). Catalysed by methylenetetrahydrofolate dehydrogenase (NADP+) / methenyltetrahydrofolate cyclohydrolase: folD.
* 5,10-Methylenetetrahydrofolate => 5-Methyltetrahydrofolate. 5-Methyltetrahydrofolate + NAD+ <=> 5,10-Methylenetetrahydrofolate + NADH + H+ (R07168, EC 1.5.1.54). Catalysed by methylenetetrahydrofolate reductase (NADH): metF (FQ775_02530), FQ775_18795, FQ775_22610.
* Propanoyl-CoA => Propenoyl-CoA. Electron-transferring flavoprotein + Propanoyl-CoA <=> Reduced electron-transferring flavoprotein + Propenoyl-CoA (R04432, EC 1.3.8.1). Catalysed by butyryl-CoA dehydrogenase: FQ775_09275.
* 3-Oxopropanoate => Acetyl-CoA. 3-Oxopropanoate + CoA + NAD+ <=> Acetyl-CoA + CO2 + NADH + H+ (R00705, EC 1.2.1.18, 1.2.1.27). Catalysed by malonate-semialdehyde dehydrogenase (acetylating) / methylmalonate-semialdehyde dehydrogenase: FQ775_16200.
* 3-Oxopropanoate => Acetyl-CoA. 3-Oxopropanoate + CoA + NADP+ <=> Acetyl-CoA + CO2 + NADPH + H+ (R00706, EC 1.2.1.18). Catalysed by malonate-semialdehyde dehydrogenase (acetylating) / methylmalonate-semialdehyde dehydrogenase: FQ775_16200.
* Trimethylamine => 2-(Methylthio)ethanesulfonate. Trimethylamine + Coenzyme M <=> 2-(Methylthio)ethanesulfonate + Dimethylamine (R09124, EC 2.1.1.250). Catalysed by trimethylamine---corrinoid protein Co-methyltransferase: FQ775_01400, FQ775_22495, FQ775_22580.
* 2-Dehydro-3-deoxy-D-gluconate => 2-Dehydro-3-deoxy-6-phospho-D-gluconate. ATP + 2-Dehydro-3-deoxy-D-gluconate <=> ADP + 2-Dehydro-3-deoxy-6-phospho-D-gluconate (R01541, EC 2.7.1.45). Catalysed by 2-dehydro-3-deoxygluconokinase: FQ775_22295.
* Oxaloacetate => Phosphoenolpyruvate. ATP + Oxaloacetate <=> ADP + Phosphoenolpyruvate + CO2 (R00341, EC 4.1.1.49). Catalysed by phosphoenolpyruvate carboxykinase (ATP): FQ775_03430.
* L-Serine => O-Acetyl-L-serine. L-Serine + Acetyl-CoA <=> O-Acetyl-L-serine + CoA (R00586, EC 2.3.1.30). Catalysed by serine O-acetyltransferase: cysE (FQ775_10845).
* D-Ribose 5-phosphate <=> 5-Phospho-alpha-D-ribose 1-diphosphate. ATP + D-Ribose 5-phosphate <=> AMP + 5-Phospho-alpha-D-ribose 1-diphosphate (R01049, EC 2.7.6.1). Catalysed by ribose-phosphate pyrophosphokinase: FQ775_17610.
* (Z)-But-2-ene-1,2,3-tricarboxylate <=> (2S,3R)-3-Hydroxybutane-1,2,3-tricarboxylate. (2S,3R)-3-Hydroxybutane-1,2,3-tricarboxylate <=> (Z)-But-2-ene-1,2,3-tricarboxylate + H2O (R04425, EC 4.2.1.99). Catalysed by aconitate hydratase A / 2-methylisocitrate dehydratase: acnA.
* Pyruvate => Acetyl-CoA. Pyruvate + CoA + NAD+ <=> Acetyl-CoA + CO2 + NADH + H+ (R00209, EC 1.2.1.104). Catalysed by pyruvate dehydrogenase E1 component subunit alpha: pdhA (FQ775_19860); pyruvate dehydrogenase E1 component subunit beta: FQ775_19855; dihydrolipoyl dehydrogenase: lpdA, FQ775_15595; pyruvate dehydrogenase E2 component (dihydrolipoyllysine-residue acetyltransferase): FQ775_19845.
* Butanoyl-CoA => Crotonoyl-CoA. Butanoyl-CoA + FAD <=> FADH2 + Crotonoyl-CoA (R01175, EC 1.3.8.1). Catalysed by butyryl-CoA dehydrogenase: FQ775_09275.
* (S)-3-Hydroxybutanoyl-CoA <=> Acetoacetyl-CoA. (S)-3-Hydroxybutanoyl-CoA + NADP+ <=> Acetoacetyl-CoA + NADPH + H+ (R01976, EC 1.1.1.157). Catalysed by 3-hydroxybutyryl-CoA dehydrogenase: FQ775_22925.
* 2-Oxoglutarate => Succinyl-CoA. 2-Oxoglutarate + CoA + NAD+ <=> Succinyl-CoA + CO2 + NADH + H+ (R08549, EC 1.2.1.105). Catalysed by 2-oxoglutarate dehydrogenase E1 component: FQ775_15630; dihydrolipoyl dehydrogenase: lpdA, FQ775_15595; 2-oxoglutarate dehydrogenase E2 component (dihydrolipoamide succinyltransferase): odhB.
* alpha-D-Glucose 6-phosphate <=> beta-D-Fructose 6-phosphate (R02740, EC 5.3.1.9). Catalysed by glucose-6-phosphate isomerase: pgi.
* L-Serine => Ammonia + Pyruvate. L-Serine <=> Pyruvate + Ammonia (R00220, EC 4.3.1.17, 4.3.1.19). Catalysed by L-serine dehydratase: FQ775_20130; threonine dehydratase: FQ775_02035, ilvA (FQ775_04325), FQ775_09960, FQ775_12130, FQ775_17515, eutB (FQ775_21060).
* Formate => CO2. Formate + NAD+ <=> H+ + CO2 + NADH (R00519, EC 1.17.1.9). Catalysed by formate dehydrogenase major subunit: fdhF (FQ775_00690); formate dehydrogenase iron-sulfur subunit: FQ775_00685; formate dehydrogenase subunit delta: FQ775_00700; formate dehydrogenase subunit gamma: FQ775_00680.
* Formaldehyde => Formate. S-Formylglutathione + H2O <=> Formate + Glutathione (R00527, EC 3.1.2.12). Catalysed by S-formylglutathione hydrolase: fghA (FQ775_23370).
* Formaldehyde => Formate. S-(Hydroxymethyl)glutathione + NAD+ <=> S-Formylglutathione + NADH + H+ (R06983, EC 1.1.1.284). Catalysed by S-(hydroxymethyl)glutathione dehydrogenase / alcohol dehydrogenase: FQ775_17345, FQ775_20720, FQ775_21860.
* Links beta-D-Glucose and D-Glucono-1,5-lactone. beta-D-Glucose + NAD+ <=> D-Glucono-1,5-lactone + NADH + H+ (R01520, EC 1.1.1.47). Catalysed by glucose 1-dehydrogenase: FQ775_06260, FQ775_18840.
* D-Glucono-1,5-lactone => D-Gluconic acid. D-Glucono-1,5-lactone + H2O <=> D-Gluconic acid (R01519, EC 3.1.1.17). Catalysed by gluconolactonase: FQ775_18800.
* Links beta-D-Glucose and D-Glucono-1,5-lactone. beta-D-Glucose + NADP+ <=> D-Glucono-1,5-lactone + NADPH + H+ (R01521, EC 1.1.1.47). Catalysed by glucose 1-dehydrogenase: FQ775_06260, FQ775_18840.

Modules complete in this genome
* Serine biosynthesis, glycerate-3P => serine (M00020)
* Cysteine biosynthesis, serine => cysteine (M00021)
* Citrate cycle, first carbon oxidation, oxaloacetate => 2-oxoglutarate (M00010)
* Citrate cycle, second carbon oxidation, 2-oxoglutarate => oxaloacetate (M00011)
* Glyoxylate cycle (M00012)
* Glycolysis, core module involving three-carbon compounds (M00002)
* Pentose phosphate pathway (Pentose phosphate cycle) (M00004)
* PRPP biosynthesis, ribose-5P => PRPP (M00005)
* Pentose phosphate pathway, oxidative phase, glucose-6P => ribulose-5P (M00006)
* Pentose phosphate pathway, non-oxidative phase, fructose-6P => ribose-5P (M00007)
* Entner-Doudoroff pathway, glucose-6P => glyceraldehyde-3P + pyruvate (M00008)
* Citrate cycle (TCA cycle, Krebs cycle) (M00009)
* Propanoyl-CoA metabolism, propanoyl-CoA => succinyl-CoA (M00741)
* Glycine cleavage system (M00621)
* Pyruvate oxidation, pyruvate => acetyl-CoA (M00307)
* CAM (Crassulacean acid metabolism), light (M00169)
